Citrate cycle (TCA cycle) in an organism or community that the file does not name
Subsystem of Actinobacillus_5 (cgj-tang/MAMBO_MCMC_run), a genome-scale metabolic model of an organism or community that the file does not name. It holds 6 reactions and 6 genes.
The model file names no subsystems; reactions are grouped by the subsystem or pathway that their identifiers have in BiGG, VMH, KEGG or MetaCyc, so a group may be only a fragment of its pathway.

1. (S)-malate:NAD+ oxidoreductase, EC 1.1.1.299, 1.1.1.37
   NAD + L-Malate <-> NADH + Oxaloacetate + H+  (cytosol_0)
   Genes: kb|g.2152.peg.477

2. (S)-Malate hydro-lyase, EC 4.2.1.2
   L-Malate <-> H2O + Fumarate  (cytosol_0)
   Genes: kb|g.2152.peg.27

3. Succinate:CoA ligase (ADP-forming), EC 6.2.1.5
   ATP + CoA + Succinate <-> ADP + Phosphate + Succinyl-CoA  (cytosol_0)
   Genes: (kb|g.2152.peg.1574) and (kb|g.2152.peg.1912)

4. succinyl-CoA:enzyme N6-(dihydrolipoyl)lysine S-succinyltransferase, EC 2.3.1.61
   Succinyl-CoA + Dihydrolipoamide <-> CoA + S-Succinyldihydrolipoamide  (cytosol_0)
   Genes: kb|g.2152.peg.1701

5. 3-Carboxy-1-hydroxypropyl-ThPP:lipoamde, EC 1.2.4.2
   Lipoamide + 3-Carboxy-1-hydroxypropyl-ThPP <-> TPP + S-Succinyldihydrolipoamide  (cytosol_0)
   Genes: kb|g.2152.peg.1179

6. 2-Oxoglutarate:Thiamin diphosphate 2-oxidoreductase(decarboxylating, EC 1.2.4.2
   2-Oxoglutarate + TPP + H+ -> CO2 + 3-Carboxy-1-hydroxypropyl-ThPP  (cytosol_0)
   Genes: kb|g.2152.peg.1179

Genes: kb|g.2152.peg.477, kb|g.2152.peg.1179, kb|g.2152.peg.27, kb|g.2152.peg.1574, kb|g.2152.peg.1912, kb|g.2152.peg.1701